Cardiolipin Biosynthesis CL(12:0/12:0/18:0/28:1(9Z)) (SMP0005220, PW006018)

Organism: Saccharomyces cerevisiae
Category: Metabolite Pathway / Metabolic

Description
The biosynthesis of cardiolipin (CL) begins in the endoplasmic reticulum. Glycerone phosphate interacts with an NADPH resulting in the release of NADP and glycerol 3-phosphate. Glycerol 3-phosphate reacts with glycerol-3-phosphate O-acyltransferase resulting in the release of 1-acyl-sn-glycerol 3-phosphate (lysophosphatidic acid or LysoPA). The resulting compound reacts with an acyl-CoA via lysophosphatidate acyltransferase, resulting in the release of a phosphatidic acid (PA or 1,2-diacyl-sn-glycerol 3-phosphate). Phosphatidic acid is transported to the mitochondrial outer membrane. Once in, it gets transported into the mitochondrial inner membrane. The phosphatidic acid reacts with cytidine triphosphate through a phosphatidate cytidyltransferase resulting in the release of a CDP-diacylglycerol (CDP-DG). The resulting compound reacts with a glycerol 3-phosphate through a CDP-diacylglycerol-glycerol-3-phosphate 3-phosphatidyltransferase resulting in the release of cytidine monophosphate and phosphatidylglycerophosphate (PGP). PGP reacts with phosphatidylglycerophosphatase GEP4 resulting in the release of phosphatidylglycerol (PG). PG reacts with a CDP-DG through a cardiolipin synthase resulting in the release of CL and cytidine monophosphate. Cardiolipin remodelling begins with the removal of an acyl chain to form 1-monolysocardiolipin (1-MLCL) via the lipase Cld1p. This is followed by the enzyme Taz1p transferring an acyl chain from a phospholipid (e.g. phosphatidylcholine) to reform cardiolipin.

Proteins
Glycerol-3-phosphate O-acyltransferase 2 (GPT2, P36148); Glycerol-3-phosphate O-acyltransferase 1 (SCT1, P32784); acyl-CoA:lyso-phospholipid acyltransferase (ALE1, Q08548); Probable 1-acyl-sn-glycerol-3-phosphate acyltransferase (SLC1, P33333); Lipase 4 (TGL4, P36165); Lysophosphatidic acid:oleoyl-CoA acyltransferase 1 (LOA1, Q06508); Lipase 5 (TGL5, Q12043); CDP-diacylglycerol--glycerol-3-phosphate 3-phosphatidyltransferase (PGS1, P25578); Phosphatidate cytidylyltransferase, mitochondrial (TAM41, P53230); Phosphatidylglycerophosphatase GEP4, mitochondrial (GEP4, P38812); Protein UPS1, mitochondrial (UPS1, Q05776); Mitochondrial distribution and morphology protein 34 (MDM34, P53083); Phosphatidate cytidylyltransferase (CDS1, P38221); Mitochondrial distribution and morphology protein 35 (MDM35, O60200); Maintenance of mitochondrial morphology protein 1 (MMM1, P41800); Mitochondrial distribution and morphology protein 10 (MDM10, P18409); Mitochondrial distribution and morphology protein 12 (MDM12, Q92328); Cardiolipin synthase (CMP-forming) (CRD1, Q07560); lipase Cldp1 (CENPK1137D_3078, N1P9W4); transacylase Taz1p (CENPK1137D_1833, N1NWI7)

Metabolites
(2E)-Hexadecenoyl-CoA; 1-MLCL(0:0/12:0/12:0/18:0); 1-palmitoylglycerol 3-phosphate; 2-MLCL(12:0/12:0/18:0/0:0); CDP-DG(12:0/12:0); CDP-DG(18:0/28:1(9Z)); CL(12:0/12:0/18:0/28:1(9Z)); Coenzyme A; Cytidine monophosphate; Cytidine triphosphate; Glycerol 3-phosphate; Glycerone phosphate; Hydrogen Ion; NADP; NADPH; PA(12:0/12:0); PG(12:0/12:0); PGP(12:0/12:0); Palmityl-CoA; Phosphate; Pyrophosphate; Water

Reactions and transport
1. Hydrogen Ion + Glycerone phosphate + NADPH => NADP + Glycerol 3-phosphate
2. (2E)-Hexadecenoyl-CoA + Glycerol 3-phosphate => Coenzyme A + 1-palmitoylglycerol 3-phosphate; catalyst: Glycerol-3-phosphate O-acyltransferase (GPT2, SCT1)
3. Palmityl-CoA + 1-palmitoylglycerol 3-phosphate => Coenzyme A + PA(12:0/12:0); catalyst: oleoyl-CoA: lysophosphatidate acyltransferase (LOA1, ALE1, TGL4, SLC1, TGL5)
4. Transport: PA(12:0/12:0) [Endoplasmic Reticulum] => PA(12:0/12:0) [Mitochondrial Outer Membrane]; transporter: ERMES COMPLEX (MMM1, MDM12, MDM10, MDM34)
5. Transport: PA(12:0/12:0) [Mitochondrial Outer Membrane] => PA(12:0/12:0) [Inner Membrane]; transporter: Ups1/Mdm35p heterodimer (UPS1, MDM35)
6. Cytidine triphosphate + Hydrogen Ion + PA(12:0/12:0) => CDP-DG(12:0/12:0) + Pyrophosphate; catalyst: Phosphatidate cytidylyltransferase (CDS1, TAM41); EC 2.7.7.41
7. CDP-DG(12:0/12:0) + Glycerol 3-phosphate => Cytidine monophosphate + PGP(12:0/12:0) + Hydrogen Ion; catalyst: CDP-diacylglycerol--glycerol-3-phosphate 3-phosphatidyltransferase (PGS1); EC 2.7.8.5
8. Water + PGP(12:0/12:0) => PG(12:0/12:0) + Phosphate; catalyst: Phosphatidylglycerophosphatase GEP4, mitochondrial (GEP4); EC 3.1.3.27
9. CDP-DG(18:0/28:1(9Z)) + PG(12:0/12:0) => Cytidine monophosphate + Hydrogen Ion + CL(12:0/12:0/18:0/28:1(9Z)); catalyst: Cardiolipin synthase (CMP-forming) (CRD1); EC 2.7.8.41
10. CL(12:0/12:0/18:0/28:1(9Z)) => CL(12:0/12:0/18:0/28:1(9Z)) (the change is not specified)
11. CL(12:0/12:0/18:0/28:1(9Z)) => 1-MLCL(0:0/12:0/12:0/18:0); catalyst: lipase Cldp1 (CENPK1137D_3078)
12. 1-MLCL(0:0/12:0/12:0/18:0) => 2-MLCL(12:0/12:0/18:0/0:0)
13. 2-MLCL(12:0/12:0/18:0/0:0) => 2-MLCL(12:0/12:0/18:0/0:0) (the change is not specified)
14. 2-MLCL(12:0/12:0/18:0/0:0) => CL(12:0/12:0/18:0/28:1(9Z)); catalyst: transacylase Taz1p (CENPK1137D_1833)

References
PMID 8196651, PMID 7961476, PMID 15210723, PMID 7476212, PMID 8789261, PMID 9169874, PMID 11544256, PMID 8196765, PMID 24374639, PMID 7608137, PMID 1332308, PMID 8972579, PMID 8203164